output_pathwaytools_LF82 (PaulineGHG/aucomana): L-citrulline degradation
Organism: an organism or community that the file does not name
3 reactions and 5 genes.

1. Carbamate kinase (RXN-14196)
   carbamate + ATP ⇌ carbamoyl phosphate + ADP  (cytosol)
   Genes: (LF82_716) or (LF82_0265) or (LF82_0266) or (LF82_2569)

2. Ornithine carbamoyltransferase chain I (EC213 3) (ORNCARBAMTRANSFER-RXN)
   L-ornithine + carbamoyl phosphate ⇌ H+ + L-citrulline + phosphate  (cytosol)
   Genes: LF82_0123

3. cyanase (RXN0-5222)
   carbamate + 2 H+ → CO2 + ammonium  (cytosol)